One subsystem of Male whole body metabolic reconstruction, Harvey. (Digital-Metabolic-Twin-Centre/gpuGEM), a genome-scale metabolic model of Homo sapiens: 47122 reactions and 439 genes (part 97 of 230).
The model file names no subsystems; reactions are grouped by the subsystem or pathway that their identifiers have in BiGG, VMH, KEGG or MetaCyc, so a group may be only a fragment of its pathway.

reaction | equation | compartment | EC | gene rule | PMID
Adipocytes_ATPasel | Adipocytes_h2o [cytosol] + Adipocytes_atp [cytosol] → Adipocytes_adp [cytosol] + Adipocytes_pi [cytosol] + Adipocytes_h [compartment l] | several | - | ((ATP6V0A4 and ATP6V0B and ATP6V0C and ATP6V0E1 and ATP6V0D2) or (ATP6V0A4 and ATP6V0B and ATP6V0C and ATP6V0E1 and ATP6V0D1) or (ATP6V0B and ATP6V0C and ATP6V0E1 and ATP6V0A1 and ATP6V0D2) or (ATP6V0B and ATP6V0C and ATP6V0E1 and ATP6V0A1 and ATP6V0D1) or (ATP6V0B and ATP6V0C and ATP6V0E1 and ATP6V0A4 and ATP6V0D2) or (ATP6V0B and ATP6V0C and ATP6V0E1 and TCIRG1 and ATP6V0D1) or (ATP6V0B and ATP6V0C and ATP6V0E1 and ATP6V0D2 and ATP6V0A4) or (ATP6V0B and ATP6V0C and ATP6V0E1 and ATP6V0D1 and ATP6V0A2) or (ATP6V0B and ATP6V0C and ATP6V0E1 and TCIRG1 and ATP6V0D2) or (ATP6V0B and ATP6V0C and ATP6V0E1 and ATP6V0A4 and ATP6V0D1) or (ATP6V0B and ATP6V0C and ATP6V0E1 and ATP6V0D2 and ATP6V0A2) or (ATP6V0B and ATP6V0C and ATP6V0E1 and ATP6V0D1 and ATP6V0A4) or (ATP6V0B and ATP6V0C and ATP6V0E1 and TCIRG1 and ATP6V0D2) or (ATP6V0B and ATP6V0C and ATP6V0E1 and TCIRG1 and ATP6V0D1)) and ((ATP6V1D and ATP6V1F and ATP6V1E1 and ATP6V1C2 and ATP6V1A and ATP6V1H and ATP6V1G1 and ATP6V1B2) or (ATP6V1D and ATP6V1F and ATP6V1G3 and ATP6V1C2 and ATP6V1B1 and ATP6V1E2 and ATP6V1H and ATP6V1A) or (ATP6V1D and ATP6V1H and ATP6V1F and ATP6V1G2 and ATP6V1E2 and ATP6V1A and ATP6V1B2 and ATP6V1C1) or (ATP6V1D and ATP6V1F and ATP6V1C2 and ATP6V1G2 and ATP6V1A and ATP6V1E2 and ATP6V1H and ATP6V1B2) or (ATP6V1D and ATP6V1F and ATP6V1G2 and ATP6V1H and ATP6V1E1 and ATP6V1C1 and ATP6V1A and ATP6V1B2) or (ATP6V1D and ATP6V1H and ATP6V1F and ATP6V1G2 and ATP6V1E1 and ATP6V1A and ATP6V1C1 and ATP6V1B2) or (ATP6V1D and ATP6V1H and ATP6V1F and ATP6V1G3 and ATP6V1E1 and ATP6V1B1 and ATP6V1A and ATP6V1C1) or (ATP6V1D and ATP6V1F and ATP6V1C2 and ATP6V1E2 and ATP6V1G3 and ATP6V1H and ATP6V1A and ATP6V1B2) or (ATP6V1D and ATP6V1F and ATP6V1G3 and ATP6V1E1 and ATP6V1B1 and ATP6V1A and ATP6V1H and ATP6V1C1) or (ATP6V1D and ATP6V1F and ATP6V1H and ATP6V1E1 and ATP6V1C2 and ATP6V1G2 and ATP6V1B1 and ATP6V1A) or (ATP6V1D and ATP6V1F and ATP6V1G2 and ATP6V1C1 and ATP6V1A and ATP6V1E2 and ATP6V1H and ATP6V1B2) or (ATP6V1D and ATP6V1H and ATP6V1F and ATP6V1A and ATP6V1E2 and ATP6V1G1 and ATP6V1C1 and ATP6V1B2) or (ATP6V1D and ATP6V1H and ATP6V1F and ATP6V1G2 and ATP6V1C2 and ATP6V1B1 and ATP6V1E2 and ATP6V1A) or (ATP6V1D and ATP6V1F and ATP6V1G2 and ATP6V1B1 and ATP6V1E1 and ATP6V1C1 and ATP6V1A and ATP6V1H) or (ATP6V1D and ATP6V1F and ATP6V1E2 and ATP6V1G3 and ATP6V1H and ATP6V1A and ATP6V1B2 and ATP6V1C1) or (ATP6V1D and ATP6V1H and ATP6V1F and ATP6V1G2 and ATP6V1E2 and ATP6V1C1 and ATP6V1A and ATP6V1B2) or (ATP6V1D and ATP6V1F and ATP6V1H and ATP6V1E1 and ATP6V1B1 and ATP6V1A and ATP6V1G3 and ATP6V1C1) or (ATP6V1D and ATP6V1H and ATP6V1F and ATP6V1G2 and ATP6V1E1 and ATP6V1C1 and ATP6V1B1 and ATP6V1A) or (ATP6V1D and ATP6V1F and ATP6V1E1 and ATP6V1A and ATP6V1H and ATP6V1G3 and ATP6V1C1 and ATP6V1B2) or (ATP6V1D and ATP6V1H and ATP6V1F and ATP6V1G2 and ATP6V1B1 and ATP6V1E2 and ATP6V1C1 and ATP6V1A) or (ATP6V1D and ATP6V1F and ATP6V1G2 and ATP6V1E2 and ATP6V1H and ATP6V1A and ATP6V1B2 and ATP6V1C1) or (ATP6V1D and ATP6V1H and ATP6V1F and ATP6V1B1 and ATP6V1A and ATP6V1E2 and ATP6V1G1 and ATP6V1C1) or (ATP6V1D and ATP6V1H and ATP6V1F and ATP6V1G2 and ATP6V1B1 and ATP6V1E2 and ATP6V1C1 and ATP6V1A) or (ATP6V1D and ATP6V1F and ATP6V1G3 and ATP6V1C2 and ATP6V1B1 and ATP6V1A and ATP6V1E2 and ATP6V1H) or (ATP6V1D and ATP6V1F and ATP6V1C2 and ATP6V1B1 and ATP6V1E2 and ATP6V1G3 and ATP6V1H and ATP6V1A) or (ATP6V1D and ATP6V1F and ATP6V1G2 and ATP6V1B1 and ATP6V1H and ATP6V1E1 and ATP6V1A and ATP6V1C1) or (ATP6V1D and ATP6V1H and ATP6V1F and ATP6V1G3 and ATP6V1E1 and ATP6V1C1 and ATP6V1A and ATP6V1B2) or (ATP6V1D and ATP6V1H and ATP6V1F and ATP6V1G3 and ATP6V1E2 and ATP6V1A and ATP6V1B2 and ATP6V1C1) or (ATP6V1D and ATP6V1F and ATP6V1G3 and ATP6V1E1 and ATP6V1A and ATP6V1H and ATP6V1C1 and ATP6V1B2) or (ATP6V1D and ATP6V1H and ATP6V1F and ATP6V1B1 and ATP6V1E2 and ATP6V1G3 and ATP6V1C1 and ATP6V1A) or (ATP6V1D and ATP6V1F and ATP6V1E2 and ATP6V1G3 and ATP6V1H and ATP6V1C1 and ATP6V1A and ATP6V1B2) or (ATP6V1D and ATP6V1F and ATP6V1C2 and ATP6V1G2 and ATP6V1B1 and ATP6V1E2 and ATP6V1H and ATP6V1A) or (ATP6V1D and ATP6V1H and ATP6V1F and ATP6V1G3 and ATP6V1E1 and ATP6V1C2 and ATP6V1A and ATP6V1B2) or (ATP6V1D and ATP6V1H and ATP6V1F and ATP6V1C2 and ATP6V1A and ATP6V1E2 and ATP6V1G1 and ATP6V1B2) or (ATP6V1D and ATP6V1F and ATP6V1C1 and ATP6V1G2 and ATP6V1A and ATP6V1E2 and ATP6V1H and ATP6V1B2) or (ATP6V1D and ATP6V1F and ATP6V1G3 and ATP6V1B1 and ATP6V1E2 and ATP6V1H and ATP6V1C1 and ATP6V1A) or (ATP6V1D and ATP6V1H and ATP6V1F and ATP6V1E1 and ATP6V1G2 and ATP6V1B1 and ATP6V1A and ATP6V1C1) or (ATP6V1D and ATP6V1F and ATP6V1H and ATP6V1G3 and ATP6V1E1 and ATP6V1C2 and ATP6V1A and ATP6V1B2) or (ATP6V1D and ATP6V1H and ATP6V1F and ATP6V1E1 and ATP6V1C1 and ATP6V1A and ATP6V1G3 and ATP6V1B2) or (ATP6V1D and ATP6V1H and ATP6V1F and ATP6V1G2 and ATP6V1E2 and ATP6V1C1 and ATP6V1A and ATP6V1B2) or (ATP6V1D and ATP6V1F and ATP6V1G2 and ATP6V1H and ATP6V1E1 and ATP6V1A and ATP6V1B2 and ATP6V1C1) or (ATP6V1D and ATP6V1F and ATP6V1G2 and ATP6V1E1 and ATP6V1C1 and ATP6V1A and ATP6V1H and ATP6V1B2) or (ATP6V1D and ATP6V1F and ATP6V1G2 and ATP6V1E2 and ATP6V1H and ATP6V1A and ATP6V1B2 and ATP6V1C1) or (ATP6V1D and ATP6V1F and ATP6V1G3 and ATP6V1E1 and ATP6V1C1 and ATP6V1A and ATP6V1H and ATP6V1B2) or (ATP6V1D and ATP6V1F and ATP6V1G3 and ATP6V1E2 and ATP6V1H and ATP6V1C1 and ATP6V1A and ATP6V1B2) or (ATP6V1D and ATP6V1F and ATP6V1E1 and ATP6V1C1 and ATP6V1A and ATP6V1H and ATP6V1G1 and ATP6V1B2) or (ATP6V1D and ATP6V1F and ATP6V1G2 and ATP6V1B1 and ATP6V1H and ATP6V1E1 and ATP6V1C1 and ATP6V1A) or (ATP6V1D and ATP6V1F and ATP6V1E1 and ATP6V1C2 and ATP6V1A and ATP6V1H and ATP6V1G3 and ATP6V1B2) or (ATP6V1D and ATP6V1H and ATP6V1F and ATP6V1E1 and ATP6V1C2 and ATP6V1A and ATP6V1G1 and ATP6V1B2) or (ATP6V1D and ATP6V1F and ATP6V1G3 and ATP6V1B1 and ATP6V1E2 and ATP6V1H and ATP6V1A and ATP6V1C1) or (ATP6V1D and ATP6V1F and ATP6V1H and ATP6V1G3 and ATP6V1E1 and ATP6V1B1 and ATP6V1A and ATP6V1C1) or (ATP6V1D and ATP6V1F and ATP6V1H and ATP6V1E1 and ATP6V1A and ATP6V1G3 and ATP6V1C1 and ATP6V1B2) or (ATP6V1D and ATP6V1F and ATP6V1A and ATP6V1E2 and ATP6V1H and ATP6V1G1 and ATP6V1C1 and ATP6V1B2) or (ATP6V1D and ATP6V1F and ATP6V1G2 and ATP6V1B1 and ATP6V1E2 and ATP6V1H and ATP6V1C1 and ATP6V1A) or (ATP6V1D and ATP6V1F and ATP6V1H and ATP6V1G3 and ATP6V1E1 and ATP6V1C1 and ATP6V1B1 and ATP6V1A) or (ATP6V1D and ATP6V1H and ATP6V1F and ATP6V1E1 and ATP6V1C2 and ATP6V1G2 and ATP6V1A and ATP6V1B2) or (ATP6V1D and ATP6V1F and ATP6V1G2 and ATP6V1B1 and ATP6V1H and ATP6V1E1 and ATP6V1A and ATP6V1C1) or (ATP6V1D and ATP6V1F and ATP6V1C2 and ATP6V1A and ATP6V1E2 and ATP6V1H and ATP6V1G1 and ATP6V1B2) or (ATP6V1D and ATP6V1H and ATP6V1F and ATP6V1E1 and ATP6V1C1 and ATP6V1A and ATP6V1G1 and ATP6V1B2) or (ATP6V1D and ATP6V1H and ATP6V1F and ATP6V1B1 and ATP6V1G3 and ATP6V1E1 and ATP6V1C1 and ATP6V1A) or (ATP6V1D and ATP6V1H and ATP6V1F and ATP6V1C1 and ATP6V1B1 and ATP6V1A and ATP6V1E2 and ATP6V1G1) or (ATP6V1D and ATP6V1F and ATP6V1E1 and ATP6V1C2 and ATP6V1B1 and ATP6V1A and ATP6V1H and ATP6V1G3) or (ATP6V1D and ATP6V1H and ATP6V1F and ATP6V1G2 and ATP6V1B1 and ATP6V1E2 and ATP6V1A and ATP6V1C1) or (ATP6V1D and ATP6V1H and ATP6V1F and ATP6V1C2 and ATP6V1B1 and ATP6V1A and ATP6V1E2 and ATP6V1G1) or (ATP6V1D and ATP6V1F and ATP6V1H and ATP6V1E1 and ATP6V1C2 and ATP6V1A and ATP6V1G3 and ATP6V1B2) or (ATP6V1D and ATP6V1F and ATP6V1C2 and ATP6V1A and ATP6V1E2 and ATP6V1H and ATP6V1G3 and ATP6V1B2) or (ATP6V1D and ATP6V1F and ATP6V1G2 and ATP6V1H and ATP6V1E1 and ATP6V1A and ATP6V1B2 and ATP6V1C1) or (ATP6V1D and ATP6V1F and ATP6V1G2 and ATP6V1H and ATP6V1E1 and ATP6V1C2 and ATP6V1A and ATP6V1B2) or (ATP6V1D and ATP6V1F and ATP6V1G3 and ATP6V1C2 and ATP6V1A and ATP6V1E2 and ATP6V1H and ATP6V1B2) or (ATP6V1D and ATP6V1F and ATP6V1E1 and ATP6V1C1 and ATP6V1A and ATP6V1H and ATP6V1G3 and ATP6V1B2) or (ATP6V1D and ATP6V1H and ATP6V1F and ATP6V1G3 and ATP6V1B1 and ATP6V1E2 and ATP6V1C1 and ATP6V1A) or (ATP6V1D and ATP6V1F and ATP6V1H and ATP6V1C2 and ATP6V1B1 and ATP6V1A and ATP6V1E2 and ATP6V1G1) or (ATP6V1D and ATP6V1H and ATP6V1F and ATP6V1E2 and ATP6V1G3 and ATP6V1A and ATP6V1B2 and ATP6V1C1) or (ATP6V1D and ATP6V1H and ATP6V1F and ATP6V1C2 and ATP6V1E2 and ATP6V1G3 and ATP6V1A and ATP6V1B2) or (ATP6V1D and ATP6V1F and ATP6V1B1 and ATP6V1G1 and ATP6V1H and ATP6V1E1 and ATP6V1C1 and ATP6V1A) or (ATP6V1D and ATP6V1H and ATP6V1F and ATP6V1E1 and ATP6V1C1 and ATP6V1B1 and ATP6V1A and ATP6V1G1) or (ATP6V1D and ATP6V1F and ATP6V1G2 and ATP6V1B1 and ATP6V1A and ATP6V1E2 and ATP6V1H and ATP6V1C1) or (ATP6V1D and ATP6V1F and ATP6V1H and ATP6V1G3 and ATP6V1E1 and ATP6V1C2 and ATP6V1B1 and ATP6V1A) or (ATP6V1D and ATP6V1F and ATP6V1B1 and ATP6V1G1 and ATP6V1H and ATP6V1E1 and ATP6V1A and ATP6V1C1) or (ATP6V1D and ATP6V1F and ATP6V1G1 and ATP6V1H and ATP6V1E1 and ATP6V1A and ATP6V1B2 and ATP6V1C1) or (ATP6V1D and ATP6V1F and ATP6V1E1 and ATP6V1C2 and ATP6V1B1 and ATP6V1A and ATP6V1H and ATP6V1G1) or (ATP6V1D and ATP6V1H and ATP6V1F and ATP6V1G2 and ATP6V1C2 and ATP6V1E2 and ATP6V1A and ATP6V1B2) or (ATP6V1D and ATP6V1F and ATP6V1E1 and ATP6V1C2 and ATP6V1G2 and ATP6V1B1 and ATP6V1A and ATP6V1H) or (ATP6V1D and ATP6V1F and ATP6V1B1 and ATP6V1E2 and ATP6V1G3 and ATP6V1H and ATP6V1A and ATP6V1C1) or (ATP6V1D and ATP6V1F and ATP6V1B1 and ATP6V1G3 and ATP6V1E1 and ATP6V1C1 and ATP6V1A and ATP6V1H) or (ATP6V1D and ATP6V1H and ATP6V1F and ATP6V1G3 and ATP6V1C2 and ATP6V1B1 and ATP6V1E2 and ATP6V1A) or (ATP6V1D and ATP6V1H and ATP6V1F and ATP6V1E1 and ATP6V1B1 and ATP6V1A and ATP6V1G3 and ATP6V1C1) or (ATP6V1D and ATP6V1H and ATP6V1F and ATP6V1G3 and ATP6V1E2 and ATP6V1C1 and ATP6V1A and ATP6V1B2) or (ATP6V1D and ATP6V1F and ATP6V1E1 and ATP6V1B1 and ATP6V1A and ATP6V1H and ATP6V1G1 and ATP6V1C1) or (ATP6V1D and ATP6V1F and ATP6V1G2 and ATP6V1C2 and ATP6V1B1 and ATP6V1E2 and ATP6V1H and ATP6V1A) or (ATP6V1D and ATP6V1F and ATP6V1H and ATP6V1E1 and ATP6V1C1 and ATP6V1A and ATP6V1G3 and ATP6V1B2) or (ATP6V1D and ATP6V1F and ATP6V1C2 and ATP6V1G2 and ATP6V1E2 and ATP6V1H and ATP6V1A and ATP6V1B2) or (ATP6V1D and ATP6V1F and ATP6V1G2 and ATP6V1B1 and ATP6V1E2 and ATP6V1H and ATP6V1A and ATP6V1C1) or (ATP6V1D and ATP6V1H and ATP6V1F and ATP6V1E1 and ATP6V1A and ATP6V1G1 and ATP6V1C1 and ATP6V1B2) or (ATP6V1D and ATP6V1F and ATP6V1G2 and ATP6V1B1 and ATP6V1A and ATP6V1E2 and ATP6V1H and ATP6V1C1) or (ATP6V1D and ATP6V1F and ATP6V1G2 and ATP6V1B1 and ATP6V1H and ATP6V1E1 and ATP6V1C1 and ATP6V1A) or (ATP6V1D and ATP6V1H and ATP6V1F and ATP6V1G2 and ATP6V1E1 and ATP6V1C1 and ATP6V1A and ATP6V1B2) or (ATP6V1D and ATP6V1F and ATP6V1G2 and ATP6V1H and ATP6V1E1 and ATP6V1C1 and ATP6V1A and ATP6V1B2) or (ATP6V1D and ATP6V1F and ATP6V1G3 and ATP6V1C1 and ATP6V1A and ATP6V1E2 and ATP6V1H and ATP6V1B2) or (ATP6V1D and ATP6V1H and ATP6V1F and ATP6V1G3 and ATP6V1E1 and ATP6V1A and ATP6V1C1 and ATP6V1B2) or (ATP6V1D and ATP6V1F and ATP6V1G2 and ATP6V1C2 and ATP6V1A and ATP6V1E2 and ATP6V1H and ATP6V1B2) or (ATP6V1D and ATP6V1F and ATP6V1G3 and ATP6V1E2 and ATP6V1H and ATP6V1A and ATP6V1B2 and ATP6V1C1) or (ATP6V1D and ATP6V1F and ATP6V1G2 and ATP6V1E1 and ATP6V1A and ATP6V1H and ATP6V1B2 and ATP6V1C1) or (ATP6V1D and ATP6V1F and ATP6V1G2 and ATP6V1B1 and ATP6V1E1 and ATP6V1A and ATP6V1H and ATP6V1C1) or (ATP6V1D and ATP6V1F and ATP6V1H and ATP6V1C2 and ATP6V1A and ATP6V1E2 and ATP6V1G1 and ATP6V1B2) or (ATP6V1D and ATP6V1F and ATP6V1G3 and ATP6V1C1 and ATP6V1B1 and ATP6V1A and ATP6V1E2 and ATP6V1H) or (ATP6V1D and ATP6V1H and ATP6V1F and ATP6V1G2 and ATP6V1B1 and ATP6V1E2 and ATP6V1A and ATP6V1C1) or (ATP6V1D and ATP6V1F and ATP6V1G3 and ATP6V1A and ATP6V1E2 and ATP6V1H and ATP6V1C1 and ATP6V1B2) or (ATP6V1D and ATP6V1F and ATP6V1G3 and ATP6V1E1 and ATP6V1C1 and ATP6V1B1 and ATP6V1A and ATP6V1H) or (ATP6V1D and ATP6V1H and ATP6V1F and ATP6V1G3 and ATP6V1E1 and ATP6V1C2 and ATP6V1B1 and ATP6V1A) or (ATP6V1D and ATP6V1F and ATP6V1H and ATP6V1G3 and ATP6V1E1 and ATP6V1A and ATP6V1C1 and ATP6V1B2) or (ATP6V1D and ATP6V1H and ATP6V1F and ATP6V1G2 and ATP6V1E2 and ATP6V1A and ATP6V1B2 and ATP6V1C1) or (ATP6V1D and ATP6V1F and ATP6V1H and ATP6V1B1 and ATP6V1A and ATP6V1E2 and ATP6V1G1 and ATP6V1C1) or (ATP6V1D and ATP6V1F and ATP6V1H and ATP6V1G3 and ATP6V1E1 and ATP6V1C1 and ATP6V1A and ATP6V1B2) or (ATP6V1D and ATP6V1F and ATP6V1E1 and ATP6V1C2 and ATP6V1G2 and ATP6V1A and ATP6V1H and ATP6V1B2) or (ATP6V1D and ATP6V1F and ATP6V1C1 and ATP6V1G2 and ATP6V1B1 and ATP6V1A and ATP6V1E2 and ATP6V1H) or (ATP6V1D and ATP6V1H and ATP6V1F and ATP6V1G3 and ATP6V1C2 and ATP6V1E2 and ATP6V1A and ATP6V1B2) or (ATP6V1D and ATP6V1F and ATP6V1H and ATP6V1E1 and ATP6V1C2 and ATP6V1B1 and ATP6V1A and ATP6V1G3) or (ATP6V1D and ATP6V1H and ATP6V1F and ATP6V1E1 and ATP6V1C2 and ATP6V1B1 and ATP6V1A and ATP6V1G1) or (ATP6V1D and ATP6V1F and ATP6V1C1 and ATP6V1A and ATP6V1E2 and ATP6V1H and ATP6V1G3 and ATP6V1B2) or (ATP6V1D and ATP6V1F and ATP6V1E1 and ATP6V1A and ATP6V1H and ATP6V1G1 and ATP6V1C1 and ATP6V1B2) or (ATP6V1D and ATP6V1H and ATP6V1F and ATP6V1G2 and ATP6V1E1 and ATP6V1B1 and ATP6V1A and ATP6V1C1) or (ATP6V1D and ATP6V1F and ATP6V1G2 and ATP6V1H and ATP6V1E1 and ATP6V1C2 and ATP6V1B1 and ATP6V1A) or (ATP6V1D and ATP6V1F and ATP6V1C1 and ATP6V1A and ATP6V1E2 and ATP6V1H and ATP6V1G1 and ATP6V1B2) or (ATP6V1D and ATP6V1F and ATP6V1B1 and ATP6V1A and ATP6V1E2 and ATP6V1H and ATP6V1G1 and ATP6V1C1) or (ATP6V1D and ATP6V1F and ATP6V1G2 and ATP6V1E2 and ATP6V1H and ATP6V1C1 and ATP6V1A and ATP6V1B2) or (ATP6V1D and ATP6V1H and ATP6V1F and ATP6V1E1 and ATP6V1C2 and ATP6V1G2 and ATP6V1B1 and ATP6V1A) or (ATP6V1D and ATP6V1H and ATP6V1F and ATP6V1E2 and ATP6V1G3 and ATP6V1C1 and ATP6V1A and ATP6V1B2) or (ATP6V1D and ATP6V1F and ATP6V1E1 and ATP6V1B1 and ATP6V1A and ATP6V1H and ATP6V1G3 and ATP6V1C1) or (ATP6V1D and ATP6V1H and ATP6V1F and ATP6V1C1 and ATP6V1A and ATP6V1E2 and ATP6V1G1 and ATP6V1B2) or (ATP6V1D and ATP6V1F and ATP6V1G2 and ATP6V1E1 and ATP6V1C1 and ATP6V1A and ATP6V1H and ATP6V1B2) or (ATP6V1D and ATP6V1F and ATP6V1G1 and ATP6V1H and ATP6V1E1 and ATP6V1C1 and ATP6V1A and ATP6V1B2) or (ATP6V1D and ATP6V1H and ATP6V1F and ATP6V1E1 and ATP6V1C1 and ATP6V1G2 and ATP6V1B1 and ATP6V1A) or (ATP6V1D and ATP6V1F and ATP6V1G3 and ATP6V1B1 and ATP6V1A and ATP6V1E2 and ATP6V1H and ATP6V1C1) or (ATP6V1D and ATP6V1F and ATP6V1G3 and ATP6V1E1 and ATP6V1C2 and ATP6V1A and ATP6V1H and ATP6V1B2) or (ATP6V1D and ATP6V1F and ATP6V1G2 and ATP6V1A and ATP6V1E2 and ATP6V1H and ATP6V1C1 and ATP6V1B2) or (ATP6V1D and ATP6V1F and ATP6V1G2 and ATP6V1C2 and ATP6V1E2 and ATP6V1H and ATP6V1A and ATP6V1B2) or (ATP6V1D and ATP6V1F and ATP6V1H and ATP6V1C1 and ATP6V1B1 and ATP6V1A and ATP6V1E2 and ATP6V1G1) or (ATP6V1D and ATP6V1H and ATP6V1F and ATP6V1E1 and ATP6V1C2 and ATP6V1A and ATP6V1G3 and ATP6V1B2) or (ATP6V1D and ATP6V1H and ATP6V1F and ATP6V1C2 and ATP6V1G2 and ATP6V1B1 and ATP6V1E2 and ATP6V1A) or (ATP6V1D and ATP6V1F and ATP6V1G2 and ATP6V1E1 and ATP6V1A and ATP6V1H and ATP6V1B2 and ATP6V1C1) or (ATP6V1D and ATP6V1F and ATP6V1G2 and ATP6V1C2 and ATP6V1B1 and ATP6V1A and ATP6V1E2 and ATP6V1H) or (ATP6V1D and ATP6V1F and ATP6V1H and ATP6V1E1 and ATP6V1C2 and ATP6V1A and ATP6V1G1 and ATP6V1B2) or (ATP6V1D and ATP6V1F and ATP6V1C2 and ATP6V1G2 and ATP6V1B1 and ATP6V1A and ATP6V1E2 and ATP6V1H) or (ATP6V1D and ATP6V1H and ATP6V1F and ATP6V1C2 and ATP6V1G2 and ATP6V1E2 and ATP6V1A and ATP6V1B2) or (ATP6V1D and ATP6V1F and ATP6V1B1 and ATP6V1E2 and ATP6V1G3 and ATP6V1H and ATP6V1C1 and ATP6V1A) or (ATP6V1D and ATP6V1F and ATP6V1H and ATP6V1E1 and ATP6V1C2 and ATP6V1G2 and ATP6V1A and ATP6V1B2) or (ATP6V1D and ATP6V1F and ATP6V1G2 and ATP6V1E1 and ATP6V1C2 and ATP6V1B1 and ATP6V1A and ATP6V1H) or (ATP6V1D and ATP6V1H and ATP6V1F and ATP6V1E1 and ATP6V1C1 and ATP6V1G2 and ATP6V1A and ATP6V1B2) or (ATP6V1D and ATP6V1F and ATP6V1H and ATP6V1A and ATP6V1E2 and ATP6V1G1 and ATP6V1C1 and ATP6V1B2) or (ATP6V1D and ATP6V1F and ATP6V1G2 and ATP6V1E2 and ATP6V1H and ATP6V1C1 and ATP6V1A and ATP6V1B2) or (ATP6V1D and ATP6V1F and ATP6V1G2 and ATP6V1B1 and ATP6V1E2 and ATP6V1H and ATP6V1A and ATP6V1C1) or (ATP6V1D and ATP6V1F and ATP6V1G2 and ATP6V1B1 and ATP6V1E2 and ATP6V1H and ATP6V1C1 and ATP6V1A) or (ATP6V1D and ATP6V1F and ATP6V1C1 and ATP6V1B1 and ATP6V1A and ATP6V1E2 and ATP6V1H and ATP6V1G3) or (ATP6V1D and ATP6V1F and ATP6V1G2 and ATP6V1E1 and ATP6V1C2 and ATP6V1A and ATP6V1H and ATP6V1B2) or (ATP6V1D and ATP6V1F and ATP6V1H and ATP6V1C1 and ATP6V1A and ATP6V1E2 and ATP6V1G1 and ATP6V1B2) or (ATP6V1D and ATP6V1F and ATP6V1G3 and ATP6V1C2 and ATP6V1E2 and ATP6V1H and ATP6V1A and ATP6V1B2) or (ATP6V1D and ATP6V1F and ATP6V1C1 and ATP6V1B1 and ATP6V1A and ATP6V1E2 and ATP6V1H and ATP6V1G1) or (ATP6V1D and ATP6V1F and ATP6V1E1 and ATP6V1C1 and ATP6V1B1 and ATP6V1A and ATP6V1H and ATP6V1G1) or (ATP6V1D and ATP6V1H and ATP6V1F and ATP6V1G2 and ATP6V1E1 and ATP6V1C2 and ATP6V1B1 and ATP6V1A) or (ATP6V1D and ATP6V1F and ATP6V1C2 and ATP6V1B1 and ATP6V1A and ATP6V1E2 and ATP6V1H and ATP6V1G1) or (ATP6V1D and ATP6V1F and ATP6V1G3 and ATP6V1E1 and ATP6V1C2 and ATP6V1B1 and ATP6V1A and ATP6V1H) or (ATP6V1D and ATP6V1F and ATP6V1G2 and ATP6V1B1 and ATP6V1E1 and ATP6V1A and ATP6V1H and ATP6V1C1) or (ATP6V1D and ATP6V1H and ATP6V1F and ATP6V1E1 and ATP6V1G2 and ATP6V1A and ATP6V1C1 and ATP6V1B2) or (ATP6V1D and ATP6V1H and ATP6V1F and ATP6V1B1 and ATP6V1E2 and ATP6V1G3 and ATP6V1A and ATP6V1C1) or (ATP6V1D and ATP6V1F and ATP6V1G2 and ATP6V1A and ATP6V1E2 and ATP6V1H and ATP6V1C1 and ATP6V1B2) or (ATP6V1D and ATP6V1H and ATP6V1F and ATP6V1C2 and ATP6V1B1 and ATP6V1E2 and ATP6V1G3 and ATP6V1A) or (ATP6V1D and ATP6V1H and ATP6V1F and ATP6V1G3 and ATP6V1B1 and ATP6V1E2 and ATP6V1A and ATP6V1C1) or (ATP6V1D and ATP6V1F and ATP6V1A and ATP6V1E2 and ATP6V1H and ATP6V1G3 and ATP6V1C1 and ATP6V1B2) or (ATP6V1D and ATP6V1F and ATP6V1G2 and ATP6V1C1 and ATP6V1B1 and ATP6V1A and ATP6V1E2 and ATP6V1H) or (ATP6V1D and ATP6V1H and ATP6V1F and ATP6V1E1 and ATP6V1C2 and ATP6V1B1 and ATP6V1A and ATP6V1G3) or (ATP6V1D and ATP6V1H and ATP6V1F and ATP6V1E1 and ATP6V1B1 and ATP6V1A and ATP6V1G1 and ATP6V1C1) or (ATP6V1D and ATP6V1H and ATP6V1F and ATP6V1E1 and ATP6V1A and ATP6V1G3 and ATP6V1C1 and ATP6V1B2) or (ATP6V1D and ATP6V1F and ATP6V1H and ATP6V1E1 and ATP6V1C2 and ATP6V1B1 and ATP6V1A and ATP6V1G1) or (ATP6V1D and ATP6V1F and ATP6V1B1 and ATP6V1A and ATP6V1E2 and ATP6V1H and ATP6V1G3 and ATP6V1C1) or (ATP6V1D and ATP6V1F and ATP6V1C2 and ATP6V1B1 and ATP6V1A and ATP6V1E2 and ATP6V1H and ATP6V1G3) or (ATP6V1D and ATP6V1H and ATP6V1F and ATP6V1G3 and ATP6V1E1 and ATP6V1C1 and ATP6V1B1 and ATP6V1A) or (ATP6V1D and ATP6V1F and ATP6V1G2 and ATP6V1B1 and ATP6V1E1 and ATP6V1C1 and ATP6V1A and ATP6V1H) or (ATP6V1D and ATP6V1H and ATP6V1F and ATP6V1G2 and ATP6V1E1 and ATP6V1C2 and ATP6V1A and ATP6V1B2) or (ATP6V1D and ATP6V1F and ATP6V1B1 and ATP6V1G3 and ATP6V1H and ATP6V1E1 and ATP6V1C1 and ATP6V1A)) | -
Adipocytes_ACNAMlt | Adipocytes_h [cytosol] + Adipocytes_acnam [cytosol] ⇌ Adipocytes_h [compartment l] + Adipocytes_acnam [compartment l] | several | - | SLC17A5 | -
Adipocytes_FUMtm | Adipocytes_pi [mitochondrion] + Adipocytes_fum [cytosol] ⇌ Adipocytes_pi [cytosol] + Adipocytes_fum [mitochondrion] | several | - | SLC25A10 | -
Adipocytes_MALtm | Adipocytes_pi [mitochondrion] + Adipocytes_mal_L [cytosol] ⇌ Adipocytes_pi [cytosol] + Adipocytes_mal_L [mitochondrion] | several | - | SLC25A10 | -
Adipocytes_AKGMALtm | Adipocytes_akg [mitochondrion] + Adipocytes_mal_L [cytosol] ⇌ Adipocytes_akg [cytosol] + Adipocytes_mal_L [mitochondrion] | several | - | SLC25A11 or SLC25A10 | -
Adipocytes_CITtam | Adipocytes_cit [cytosol] + Adipocytes_mal_L [mitochondrion] ⇌ Adipocytes_cit [mitochondrion] + Adipocytes_mal_L [cytosol] | several | - | SLC25A1 | -
Adipocytes_CITtbm | Adipocytes_cit [cytosol] + Adipocytes_pep [mitochondrion] ⇌ Adipocytes_pep [cytosol] + Adipocytes_cit [mitochondrion] | several | - | SLC25A1 | -
Adipocytes_r2371 | Adipocytes_cit [mitochondrion] + Adipocytes_HC00342 [cytosol] ⇌ Adipocytes_cit [cytosol] + Adipocytes_HC00342 [mitochondrion] | several | - | SLC25A1 | -
Adipocytes_r2382 | Adipocytes_h [cytosol] + Adipocytes_cit [cytosol] + Adipocytes_succ [mitochondrion] → Adipocytes_h [mitochondrion] + Adipocytes_cit [mitochondrion] + Adipocytes_succ [cytosol] | several | - | SLC25A1 | -
Adipocytes_ACACt2m | Adipocytes_h [cytosol] + Adipocytes_acac [cytosol] ⇌ Adipocytes_h [mitochondrion] + Adipocytes_acac [mitochondrion] | several | - | SLC16A1 | -
Adipocytes_ACt2m | Adipocytes_h [cytosol] + Adipocytes_ac [cytosol] ⇌ Adipocytes_h [mitochondrion] + Adipocytes_ac [mitochondrion] | several | - | - | -
Adipocytes_GLUt2m | Adipocytes_h [cytosol] + Adipocytes_glu_L [cytosol] ⇌ Adipocytes_h [mitochondrion] + Adipocytes_glu_L [mitochondrion] | several | - | SLC25A18 or SLC25A12 or SLC25A22 or SLC25A13 | -
Adipocytes_r0911 | Adipocytes_glu_L [mitochondrion] + Adipocytes_pro_L [cytosol] → Adipocytes_glu_L [cytosol] + Adipocytes_pro_L [mitochondrion] | several | - | - | -
Adipocytes_ASPGLUm | Adipocytes_h [cytosol] + Adipocytes_glu_L [cytosol] + Adipocytes_asp_L [mitochondrion] → Adipocytes_h [mitochondrion] + Adipocytes_glu_L [mitochondrion] + Adipocytes_asp_L [cytosol] | several | - | SLC25A12 or SLC25A13 | -
Adipocytes_ASPte | Adipocytes_asp_L [cytosol] → Adipocytes_asp_L [extracellular space] | several | - | - | -
Adipocytes_ORNt3m | Adipocytes_h [cytosol] + Adipocytes_orn [mitochondrion] ⇌ Adipocytes_h [mitochondrion] + Adipocytes_orn [cytosol] | several | - | SLC25A2 or SLC25A15 | -
Adipocytes_ORNt4m | Adipocytes_h [cytosol] + Adipocytes_orn [mitochondrion] + Adipocytes_citr_L [cytosol] ⇌ Adipocytes_h [mitochondrion] + Adipocytes_orn [cytosol] + Adipocytes_citr_L [mitochondrion] | several | - | SLC25A15 or SLC25A2 | -
Adipocytes_r2412 | Adipocytes_h [cytosol] + Adipocytes_orn [cytosol] + Adipocytes_citr_L [mitochondrion] → Adipocytes_h [mitochondrion] + Adipocytes_orn [mitochondrion] + Adipocytes_citr_L [cytosol] | several | - | SLC25A2 | -
Adipocytes_r0946 | Adipocytes_citr_L [cytosol] + Adipocytes_orn [extracellular space] ⇌ Adipocytes_orn [cytosol] + Adipocytes_citr_L [extracellular space] | several | - | SLC7A9 | -
Adipocytes_r1669 | Adipocytes_arg_L [extracellular space] + Adipocytes_citr_L [cytosol] ⇌ Adipocytes_arg_L [cytosol] + Adipocytes_citr_L [extracellular space] | several | - | SLC7A6 | -
Adipocytes_ARGtD | Adipocytes_arg_L [extracellular space] ⇌ Adipocytes_arg_L [cytosol] | several | - | SLC7A1 or SLC7A2 or SLC7A3 | -
Adipocytes_r0817 | Adipocytes_citr_L [extracellular space] ⇌ Adipocytes_citr_L [cytosol] | several | - | SLC7A2 | -
Adipocytes_r1664 | Adipocytes_orn [cytosol] + Adipocytes_lys_L [extracellular space] ⇌ Adipocytes_lys_L [cytosol] + Adipocytes_orn [extracellular space] | several | - | SLC7A6 | -
Adipocytes_ORNtiDF | Adipocytes_orn [extracellular space] → Adipocytes_orn [cytosol] | several | - | SLC7A2 or SLC7A1 or SLC7A3 | -
Adipocytes_34HPLtm | Adipocytes_h [cytosol] + Adipocytes_34hpl [cytosol] ⇌ Adipocytes_h [mitochondrion] + Adipocytes_34hpl [mitochondrion] | several | - | - | -
Adipocytes_NADH2_u10m | 5 Adipocytes_h [mitochondrion] + Adipocytes_nadh [mitochondrion] + Adipocytes_q10 [mitochondrion] → Adipocytes_nad [mitochondrion] + Adipocytes_q10h2 [mitochondrion] + 4 Adipocytes_h [compartment i] | several | - | (NDUFB9 and NDUFS2 and NDUFS1 and NDUFA6 and NDUFA12 and NDUFB3 and NDUFB4 and NDUFS6 and NDUFC2 and NDUFA3 and NDUFA1 and NDUFS7 and NDUFS8 and NDUFB6 and NDUFC1 and NDUFA10 and NDUFS5 and NDUFB10 and MT-ND3 and TUSC3 and NDUFS3 and MT-ND6 and MT-ND4L and NDUFB1 and NDUFA7 and NDUFV1 and NDUFA5 and MT-ND4 and COXFA4 and NDUFA13 and NDUFB8 and NDUFA9 and NDUFA11 and NDUFB5 and NDUFS4 and NDUFB7 and MT-ND2 and NDUFA2 and NDUFA8 and NDUFB2 and MT-ND1 and NDUFV3 and NDUFAB1 and NDUFV2 and MT-ND5) or (NDUFB9 and NDUFS2 and NDUFS1 and NDUFA12 and NDUFA6 and NDUFB3 and NDUFB4 and NDUFS6 and NDUFA3 and NDUFC2 and NDUFA1 and NDUFS7 and NDUFS8 and TUSC3 and NDUFC1 and NDUFV3 and NDUFA10 and NDUFS5 and NDUFB10 and MT-ND3 and NDUFS3 and MT-ND6 and NDUFB6 and MT-ND4L and NDUFB1 and NDUFA7 and NDUFA5 and NDUFV1 and MT-ND4 and COXFA4 and NDUFA13 and NDUFB8 and NDUFA9 and NDUFA11 and NDUFB5 and NDUFS4 and MT-ND2 and NDUFB7 and NDUFA2 and NDUFA8 and NDUFB2 and NDUFAB1 and MT-ND1 and MT-ND5 and NDUFV2) or (NDUFB9 and NDUFS2 and NDUFS1 and NDUFA12 and NDUFA6 and NDUFB3 and NDUFB4 and NDUFS6 and NDUFC2 and NDUFA3 and NDUFS7 and NDUFA1 and NDUFS8 and TUSC3 and NDUFB6 and NDUFC1 and NDUFA10 and NDUFS5 and NDUFB10 and MT-ND3 and NDUFS3 and MT-ND6 and MT-ND4L and NDUFB1 and NDUFA7 and NDUFA5 and NDUFV1 and MT-ND4 and COXFA4 and NDUFA13 and NDUFB8 and NDUFA9 and NDUFB5 and NDUFA11 and NDUFS4 and MT-ND2 and NDUFB7 and NDUFA2 and NDUFA8 and NDUFB2 and NDUFV3 and NDUFAB1 and MT-ND1 and MT-ND5 and NDUFV2) or (NDUFB9 and NDUFS2 and NDUFS1 and NDUFA6 and NDUFA12 and NDUFB3 and NDUFB4 and NDUFS6 and NDUFC2 and NDUFA3 and NDUFS7 and NDUFA1 and NDUFS8 and NDUFC1 and NDUFA10 and NDUFS5 and MT-ND3 and NDUFB10 and NDUFS3 and TUSC3 and MT-ND6 and NDUFB6 and MT-ND4L and NDUFB1 and NDUFA7 and NDUFV1 and NDUFA5 and MT-ND4 and COXFA4 and NDUFA13 and NDUFB8 and NDUFA9 and NDUFB5 and NDUFA11 and NDUFS4 and NDUFB7 and MT-ND2 and NDUFA2 and NDUFA8 and NDUFB2 and NDUFAB1 and MT-ND1 and NDUFV3 and NDUFV2 and MT-ND5) or (NDUFB9 and NDUFS2 and NDUFS1 and NDUFA12 and NDUFA6 and NDUFB3 and NDUFB4 and NDUFS6 and NDUFA3 and NDUFC2 and NDUFA1 and NDUFS7 and NDUFS8 and NDUFC1 and NDUFV3 and NDUFA10 and NDUFS5 and NDUFB10 and MT-ND3 and NDUFS3 and TUSC3 and MT-ND6 and MT-ND4L and NDUFB6 and NDUFB1 and NDUFA7 and NDUFV1 and NDUFA5 and MT-ND4 and COXFA4 and NDUFA13 and NDUFB8 and NDUFA9 and NDUFA11 and NDUFB5 and NDUFS4 and NDUFB7 and MT-ND2 and NDUFA2 and NDUFA8 and NDUFB2 and NDUFAB1 and MT-ND1 and MT-ND5 and NDUFV2) or (NDUFB9 and NDUFS2 and NDUFS1 and NDUFA12 and NDUFA6 and NDUFB3 and NDUFB4 and NDUFS6 and NDUFA3 and NDUFC2 and NDUFS7 and NDUFA1 and NDUFS8 and NDUFB6 and NDUFC1 and NDUFV3 and NDUFA10 and NDUFS5 and MT-ND3 and NDUFB10 and NDUFS3 and TUSC3 and MT-ND6 and MT-ND4L and NDUFB1 and NDUFA7 and NDUFV1 and NDUFA5 and MT-ND4 and COXFA4 and NDUFA13 and NDUFB8 and NDUFA9 and NDUFA11 and NDUFB5 and NDUFS4 and NDUFB7 and MT-ND2 and NDUFA2 and NDUFA8 and NDUFB2 and MT-ND1 and NDUFAB1 and NDUFV2 and MT-ND5) or (NDUFB9 and NDUFS2 and NDUFS1 and NDUFA6 and NDUFA12 and NDUFB3 and NDUFB4 and NDUFS6 and NDUFC2 and NDUFA3 and NDUFA1 and NDUFS7 and NDUFS8 and TUSC3 and NDUFC1 and NDUFA10 and NDUFS5 and MT-ND3 and NDUFB10 and NDUFS3 and MT-ND6 and NDUFB6 and MT-ND4L and NDUFB1 and NDUFA7 and NDUFV1 and NDUFA5 and MT-ND4 and COXFA4 and NDUFA13 and NDUFB8 and NDUFA9 and NDUFB5 and NDUFA11 and NDUFS4 and NDUFB7 and MT-ND2 and NDUFA2 and NDUFA8 and NDUFB2 and MT-ND1 and NDUFV3 and NDUFAB1 and MT-ND5 and NDUFV2) or (NDUFB9 and NDUFS2 and NDUFS1 and NDUFA6 and NDUFA12 and NDUFB3 and NDUFB4 and NDUFS6 and NDUFC2 and NDUFA3 and NDUFS7 and NDUFA1 and NDUFS8 and TUSC3 and NDUFB6 and NDUFC1 and NDUFV3 and NDUFA10 and NDUFS5 and MT-ND3 and NDUFB10 and NDUFS3 and MT-ND6 and MT-ND4L and NDUFB1 and NDUFA7 and NDUFA5 and NDUFV1 and MT-ND4 and COXFA4 and NDUFA13 and NDUFB8 and NDUFA9 and NDUFB5 and NDUFA11 and NDUFS4 and NDUFB7 and MT-ND2 and NDUFA2 and NDUFA8 and NDUFB2 and NDUFAB1 and MT-ND1 and MT-ND5 and NDUFV2 and NDUFB11) | -
Adipocytes_Htm | Adipocytes_h [compartment i] → Adipocytes_h [mitochondrion] | several | - | SLC25A14 or UCP3 or UCP3 or UCP2 or SLC25A14 or UCP1 or SLC25A27 | -
Adipocytes_BUTt2m | Adipocytes_h [cytosol] + Adipocytes_but [cytosol] ⇌ Adipocytes_h [mitochondrion] + Adipocytes_but [mitochondrion] | several | - | SLC16A1 | -
Adipocytes_q10h2tc | Adipocytes_q10h2 [mitochondrion] ⇌ Adipocytes_q10h2 [cytosol] | several | - | - | -
Adipocytes_Q10H2e | Adipocytes_q10h2 [cytosol] ⇌ Adipocytes_q10h2 [extracellular space] | several | - | - | -
Adipocytes_SUCCt4_2 | 2 Adipocytes_na1 [extracellular space] + Adipocytes_succ [extracellular space] ⇌ 2 Adipocytes_na1 [cytosol] + Adipocytes_succ [cytosol] | several | - | SLC13A2 | -
Adipocytes_ASCBt4 | Adipocytes_na1 [extracellular space] + Adipocytes_ascb_L [extracellular space] ⇌ Adipocytes_na1 [cytosol] + Adipocytes_ascb_L [cytosol] | several | - | SLC23A2 or SLC23A1 or SLC23A2 or SLC23A1 | -
Adipocytes_ASCBt | Adipocytes_ascb_L [extracellular space] ⇌ Adipocytes_ascb_L [cytosol] | several | - | - | -
Adipocytes_CREATt4_2_r | 2 Adipocytes_na1 [extracellular space] + Adipocytes_creat [extracellular space] ⇌ 2 Adipocytes_na1 [cytosol] + Adipocytes_creat [cytosol] | several | - | SLC6A8 or SLC6A10P | -
Adipocytes_r0942 | Adipocytes_creat [cytosol] ⇌ Adipocytes_creat [extracellular space] | several | - | SLC6A8 | -
Adipocytes_DOPAt4_2_r | 2 Adipocytes_na1 [extracellular space] + Adipocytes_dopa [extracellular space] ⇌ 2 Adipocytes_na1 [cytosol] + Adipocytes_dopa [cytosol] | several | - | SLC6A2 or SLC6A3 | -
Adipocytes_DOPAVESSEC | Adipocytes_h2o [cytosol] + Adipocytes_atp [cytosol] + Adipocytes_dopa [cytosol] → Adipocytes_h [cytosol] + Adipocytes_adp [cytosol] + Adipocytes_pi [cytosol] + Adipocytes_dopa [extracellular space] | several | - | SLC18A1 or SLC18A2 | -
Adipocytes_3MOPt2im | Adipocytes_h [cytosol] + Adipocytes_3mop [cytosol] → Adipocytes_h [mitochondrion] + Adipocytes_3mop [mitochondrion] | several | - | - | -
Adipocytes_ACt2r | Adipocytes_h [extracellular space] + Adipocytes_ac [extracellular space] ⇌ Adipocytes_h [cytosol] + Adipocytes_ac [cytosol] | several | - | - | -
Adipocytes_ACtg | Adipocytes_ac [cytosol] ⇌ Adipocytes_ac [Golgi apparatus] | several | - | - | -
Adipocytes_r2094 | Adipocytes_ac [cytosol] + Adipocytes_pyr [extracellular space] ⇌ Adipocytes_pyr [cytosol] + Adipocytes_ac [extracellular space] | several | - | SLC16A1 | -
Adipocytes_r2112 | Adipocytes_ac [extracellular space] + Adipocytes_lac_L [cytosol] ⇌ Adipocytes_ac [cytosol] + Adipocytes_lac_L [extracellular space] | several | - | SLC16A1 | -
Adipocytes_C05957t | Adipocytes_lac_L [extracellular space] + Adipocytes_C05957 [cytosol] ⇌ Adipocytes_lac_L [cytosol] + Adipocytes_C05957 [extracellular space] | several | - | - | -
Adipocytes_C05957td | Adipocytes_C05957 [cytosol] ⇌ Adipocytes_C05957 [extracellular space] | several | - | - | -
Adipocytes_r2516 | Adipocytes_h [compartment x] + Adipocytes_lac_L [compartment x] ⇌ Adipocytes_h [cytosol] + Adipocytes_lac_L [cytosol] | several | - | SLC16A1 | -
Adipocytes_FE2tm | Adipocytes_h [cytosol] + Adipocytes_fe2 [cytosol] → Adipocytes_h [mitochondrion] + Adipocytes_fe2 [mitochondrion] | several | - | - | -
Adipocytes_Htg | Adipocytes_h [Golgi apparatus] ⇌ Adipocytes_h [cytosol] | several | - | - | -
Adipocytes_PYRt2m | Adipocytes_h [cytosol] + Adipocytes_pyr [cytosol] → Adipocytes_h [mitochondrion] + Adipocytes_pyr [mitochondrion] | several | - | SLC16A1 | -
Adipocytes_PYRt2p | Adipocytes_h [cytosol] + Adipocytes_pyr [cytosol] ⇌ Adipocytes_h [compartment x] + Adipocytes_pyr [compartment x] | several | - | SLC16A1 or SLC16A7 | -
Adipocytes_THD1m | Adipocytes_nadp [mitochondrion] + Adipocytes_h [cytosol] + Adipocytes_nadh [mitochondrion] → Adipocytes_h [mitochondrion] + Adipocytes_nadph [mitochondrion] + Adipocytes_nad [mitochondrion] | several | - | NNT or NNT | -
Adipocytes_r1155 | Adipocytes_h [cytosol] + Adipocytes_2obut [cytosol] → Adipocytes_h [mitochondrion] + Adipocytes_2obut [mitochondrion] | several | - | SLC16A7 or SLC16A1 | -
Adipocytes_r1454 | Adipocytes_h [cytosol] + Adipocytes_2obut [mitochondrion] → Adipocytes_h [mitochondrion] + Adipocytes_2obut [cytosol] | several | - | SLC16A7 or SLC16A1 | -
Adipocytes_2OBUTt | Adipocytes_h [extracellular space] + Adipocytes_2obut [extracellular space] ⇌ Adipocytes_h [cytosol] + Adipocytes_2obut [cytosol] | several | - | SLC16A7 | -
Adipocytes_r2386 | Adipocytes_h [cytosol] + Adipocytes_icit [cytosol] + Adipocytes_succ [mitochondrion] → Adipocytes_h [mitochondrion] + Adipocytes_icit [mitochondrion] + Adipocytes_succ [cytosol] | several | - | SLC25A1 | -
Adipocytes_5AOPt | 2 Adipocytes_h [cytosol] + Adipocytes_5aop [cytosol] ⇌ 2 Adipocytes_h [extracellular space] + Adipocytes_5aop [extracellular space] | several | - | - | -
Adipocytes_GLUt6 | Adipocytes_h [extracellular space] + 3 Adipocytes_na1 [extracellular space] + Adipocytes_k [cytosol] + Adipocytes_glu_L [extracellular space] → Adipocytes_h [cytosol] + 3 Adipocytes_na1 [cytosol] + Adipocytes_glu_L [cytosol] + Adipocytes_k [extracellular space] | several | - | SLC1A6 or SLC1A1 or SLC1A3 or SLC1A2 or SLC1A7 | -
Adipocytes_L_LACt2r | Adipocytes_h [extracellular space] + Adipocytes_lac_L [extracellular space] ⇌ Adipocytes_h [cytosol] + Adipocytes_lac_L [cytosol] | several | - | SLC16A7 or SLC16A8 or SLC16A1 or SLC16A3 or BSG | -
Adipocytes_NAt3_1 | Adipocytes_h [extracellular space] + Adipocytes_na1 [cytosol] ⇌ Adipocytes_h [cytosol] + Adipocytes_na1 [extracellular space] | several | - | SLC9A7 or SLC9A8 | -
Adipocytes_PIt6b | Adipocytes_h [extracellular space] + Adipocytes_pi [extracellular space] ⇌ Adipocytes_h [cytosol] + Adipocytes_pi [cytosol] | several | - | - | -
Adipocytes_PYRt2r | Adipocytes_h [extracellular space] + Adipocytes_pyr [extracellular space] ⇌ Adipocytes_h [cytosol] + Adipocytes_pyr [cytosol] | several | - | SLC16A3 or SLC16A7 or SLC16A1 | -
Adipocytes_2HBt2 | Adipocytes_h [extracellular space] + Adipocytes_2hb [extracellular space] ⇌ Adipocytes_h [cytosol] + Adipocytes_2hb [cytosol] | several | - | SLC16A3 or SLC16A7 or SLC16A1 | -
Adipocytes_r2088 | Adipocytes_2hb [cytosol] + Adipocytes_for [extracellular space] ⇌ Adipocytes_2hb [extracellular space] + Adipocytes_for [cytosol] | several | - | SLC16A1 | -
Adipocytes_FORt2m | Adipocytes_for [mitochondrion] ⇌ Adipocytes_for [cytosol] | several | - | - | -
Adipocytes_FORtr | Adipocytes_for [cytosol] ⇌ Adipocytes_for [endoplasmic reticulum] | several | - | - | -
Adipocytes_GLNtN1 | Adipocytes_h [cytosol] + 2 Adipocytes_na1 [extracellular space] + Adipocytes_gln_L [extracellular space] ⇌ Adipocytes_h [extracellular space] + 2 Adipocytes_na1 [cytosol] + Adipocytes_gln_L [cytosol] | several | - | SLC38A5 or SLC38A3 | -
Adipocytes_GLNtm | Adipocytes_gln_L [cytosol] → Adipocytes_gln_L [mitochondrion] | several | - | - | -
Adipocytes_r1544 | Adipocytes_gln_L [cytosol] + Adipocytes_gly [extracellular space] ⇌ Adipocytes_gln_L [extracellular space] + Adipocytes_gly [cytosol] | several | - | SLC7A5 | -
Adipocytes_GLNSERNaEx | Adipocytes_na1 [extracellular space] + Adipocytes_gln_L [extracellular space] + Adipocytes_ser_L [cytosol] → Adipocytes_na1 [cytosol] + Adipocytes_gln_L [cytosol] + Adipocytes_ser_L [extracellular space] | several | - | SLC1A5 | -
Adipocytes_r1573 | Adipocytes_gln_L [extracellular space] + Adipocytes_met_L [cytosol] ⇌ Adipocytes_gln_L [cytosol] + Adipocytes_met_L [extracellular space] | several | - | SLC7A5 | -
Adipocytes_r1579 | Adipocytes_gln_L [extracellular space] + Adipocytes_pro_L [cytosol] ⇌ Adipocytes_gln_L [cytosol] + Adipocytes_pro_L [extracellular space] | several | - | SLC7A5 | -
Adipocytes_r1580 | Adipocytes_asn_L [cytosol] + Adipocytes_gln_L [extracellular space] ⇌ Adipocytes_asn_L [extracellular space] + Adipocytes_gln_L [cytosol] | several | - | SLC7A5 | -
Adipocytes_ASNt4 | Adipocytes_na1 [extracellular space] + Adipocytes_asn_L [extracellular space] → Adipocytes_na1 [cytosol] + Adipocytes_asn_L [cytosol] | several | - | SLC38A1 or SLC6A14 or SLC38A2 or SLC38A4 or (SLC6A19 and CLTRN) or (SLC6A19 and ACE2) | -
Adipocytes_r1622 | Adipocytes_asn_L [cytosol] + Adipocytes_phe_L [extracellular space] ⇌ Adipocytes_asn_L [extracellular space] + Adipocytes_phe_L [cytosol] | several | - | SLC7A5 | -
Adipocytes_r2532 | Adipocytes_asn_L [extracellular space] ⇌ Adipocytes_asn_L [cytosol] | several | - | SLC43A1 | -
Adipocytes_PHEtec | Adipocytes_phe_L [extracellular space] ⇌ Adipocytes_phe_L [cytosol] | several | - | SLC16A10 or SLC43A2 or SLC43A1 | -
Adipocytes_r1548 | Adipocytes_gly [extracellular space] + Adipocytes_phe_L [cytosol] ⇌ Adipocytes_gly [cytosol] + Adipocytes_phe_L [extracellular space] | several | - | SLC7A5 | -
Adipocytes_GLYt7_211_r | 2 Adipocytes_na1 [extracellular space] + Adipocytes_gly [extracellular space] + Adipocytes_cl [extracellular space] ⇌ 2 Adipocytes_na1 [cytosol] + Adipocytes_gly [cytosol] + Adipocytes_cl [cytosol] | several | - | SLC6A9 or SLC6A9 | -
Adipocytes_HCO3_CLt | Adipocytes_hco3 [extracellular space] + Adipocytes_cl [cytosol] ⇌ Adipocytes_hco3 [cytosol] + Adipocytes_cl [extracellular space] | several | - | SLC4A2 or SLC4A9 or SLC4A1 or SLC4A3 or SLC4A3 | -
Adipocytes_NKCC2t | Adipocytes_na1 [extracellular space] + Adipocytes_nh4 [extracellular space] + 2 Adipocytes_cl [extracellular space] ⇌ Adipocytes_nh4 [cytosol] + Adipocytes_na1 [cytosol] + 2 Adipocytes_cl [cytosol] | several | - | SLC12A1 or SLC12A2 | -
Adipocytes_NKCCt | Adipocytes_na1 [extracellular space] + Adipocytes_k [extracellular space] + 2 Adipocytes_cl [extracellular space] ⇌ Adipocytes_na1 [cytosol] + Adipocytes_k [cytosol] + 2 Adipocytes_cl [cytosol] | several | - | SLC12A1 or SLC12A2 | -
Adipocytes_GLYt7_311_r | 3 Adipocytes_na1 [extracellular space] + Adipocytes_gly [extracellular space] + Adipocytes_cl [extracellular space] ⇌ 3 Adipocytes_na1 [cytosol] + Adipocytes_gly [cytosol] + Adipocytes_cl [cytosol] | several | - | SLC6A5 | -
Adipocytes_BALAPAT1tc2 | 2 Adipocytes_na1 [extracellular space] + Adipocytes_cl [extracellular space] + Adipocytes_cala [extracellular space] ⇌ 2 Adipocytes_na1 [cytosol] + Adipocytes_cl [cytosol] + Adipocytes_cala [cytosol] | several | - | - | -

Subsystem: Transport